Biosynthesis of siderophore group nonribosomal peptides in Burkholderia mallei (strain SAVP1)
Subsystem of Path2Models BMID000000140583, a genome-scale metabolic model of Burkholderia mallei (strain SAVP1). It holds 3 reactions and 2 genes.
The model assigns no subsystems; reactions are grouped by the KEGG pathway of their KEGG reaction, so a group may be only a fragment of its pathway. Arrows are two-way because the pipeline did not curate directions.

reaction | equation | compartment | EC | gene rule | PMID
MNXR1542_i: 2,3-dihydro-2,3-dihydroxybenzoate:NAD+ oxidoreductase | H(+) + NADH(2-) + 2,3-dihydroxybenzoate <-> 2,3-dihydroxy-2,3-dihydrobenzoate + NAD(+) | intracellular | 1.3.1.28 | - | -
MNXR3071_i: Isochorismate pyruvate-hydrolase | H2O + isochorismate(2-) <-> 2,3-dihydroxy-2,3-dihydrobenzoate + pyruvate | intracellular | 3.3.2.1 | MetaCyc_GHFL_4202_MONOMER or MetaCyc_GHFL_4884_MONOMER | -
MNXR3070_i: chorismate hydroxymutase | chorismate(2-) <-> isochorismate(2-) | intracellular | 5.4.4.2, 5.4.99.6 | - | -

Genes: MetaCyc_GHFL_4202_MONOMER, MetaCyc_GHFL_4884_MONOMER